One subsystem of 1792311.0 (lanl/friendlyNets), a genome-scale metabolic model of Petroclostridium xylanilyticum: 4 reactions and 8 genes.
The model file names no subsystems; reactions are grouped by the subsystem or pathway that their identifiers have in BiGG, VMH, KEGG or MetaCyc, so a group may be only a fragment of its pathway.

1. oxaloacetate carboxy-lyase (pyruvate-forming), EC 1.1.1.38, 1.1.1.40, 4.1.1.112
   Oxaloacetate + H+ => CO2 + Pyruvate  (cytosol)
   Genes: WP_094546645.1 or WP_094547825.1

2. ATP:pyruvate,phosphate phosphotransferase, EC 2.7.9.1
   ATP + Phosphate + Pyruvate => PPi + AMP + Phosphoenolpyruvate + 2 H+  (cytosol)
   Genes: WP_094546862.1

3. (S)-Malate:NADP+ oxidoreductase(oxaloacetate-decarboxylating), EC 1.1.1.40
   NADP + L-Malate => NADPH + CO2 + Pyruvate  (cytosol)
   Genes: WP_094550973.1

4. Acetyl-CoA:formate C-acetyltransferase, EC 2.3.1.54
   Acetyl-CoA + Formate => CoA + Pyruvate  (cytosol)
   Genes: WP_094551348.1 or WP_094549646.1 or WP_094551994.1 or WP_094545523.1

Genes: WP_094546645.1, WP_094547825.1, WP_094546862.1, WP_094550973.1, WP_094551348.1, WP_094549646.1, WP_094551994.1, WP_094545523.1

Subsystem: Pyruvate metabolism